Pseudomonas_aeruginosa_W25637_SEED_model (liaochen1988/Source_code_for_Pseudomonas_Metabolomics_Paper): Thiamine metabolism
Organism: Pseudomonas aeruginosa
6 reactions and 5 genes.
The model file names no subsystems; reactions are grouped by the subsystem or pathway that their identifiers have in BiGG, VMH, KEGG or MetaCyc, so a group may be only a fragment of its pathway.

- ATP + Toxopyrimidine ⇌ ADP + H+ + 4-Amino-5-phosphomethyl-2-methylpyrimidine in the cytosol_0. ATP:4-amino-5-hydroxymethyl-2-methylpyrimidine 5-phosphotransferase (EC 2.7.1.49), encoded by fig|287.6634.peg.1091.
- ATP + H+ + 4-Amino-5-phosphomethyl-2-methylpyrimidine ⇌ ADP + 4-Amino-2-methyl-5-diphosphomethylpyrimidine in the cytosol_0. ATP:4-amino-2-methyl-5-phosphomethylpyrimidine phosphotransferase (EC 2.7.4.7), encoded by fig|287.6634.peg.1091.
- 4-Methyl-5--2-phosphoethyl-thiazole + 4-Amino-2-methyl-5-diphosphomethylpyrimidine ⇌ PPi + Thiamine phosphate in the cytosol_0. 2 methyl 4 amino 5 hydroxymethylpyrimidine diphosphate 4 methyl 5 2 phosphoethyl thiazole 2 methyl 4 aminopyridine 5 methenyltransferase (EC 2.5.1.3), encoded by fig|287.6634.peg.1090.
- ATP + H+ + Thiamine phosphate ⇌ ADP + TPP in the cytosol_0. ATP:thiamin-phosphate phosphotransferase (EC 2.7.4.16), encoded by fig|287.6634.peg.954.
- Glycine → 3 H+ + Iminoglycine in the cytosol_0. glycine oxidase (EC 1.4.3.19), encoded by fig|287.6634.peg.5786.
- Pyruvate + H+ + Glyceraldehyde3-phosphate → CO2 + 1-deoxy-D-xylulose5-phosphate in the cytosol_0. 1-Deoxy-D-xylulose-5-phosphate pyruvate-lyase (carboxylating) (EC 2.2.1.7), encoded by fig|287.6634.peg.961.